2-Oxocarboxylic acid metabolism - Pyrus x bretschneideri (Chinese white pear)
KEGG pathway pxb01210
Organism: Pyrus x bretschneideri (Chinese white pear) (Eukaryotes > Plants > Eudicots > Rose family)
Genes are placed on KEGG's reference pathway by orthology. The organism may not use every step.
Class: Pathway map

Valine/isoleucine biosynthesis, pyruvate => valine / 2-oxobutanoate => isoleucine (module M00019, complete in this genome)
1) Pyruvate => (S)-2-Acetolactate. (S)-2-Acetolactate + CO2 <=> 2 Pyruvate (R00226, EC 2.2.1.6). Catalysed by acetolactate synthase I/II/III large subunit: 103951139, 103962479; acetolactate synthase I/III small subunit: 103943128, 103944232, 103956032.
2) (S)-2-Acetolactate <=> 3-Hydroxy-3-methyl-2-oxobutanoic acid (R05071, EC 1.1.1.86). Catalysed by ketol-acid reductoisomerase: 103945422, 103945433, 103947921.
3) 3-Hydroxy-3-methyl-2-oxobutanoic acid => (R)-2,3-Dihydroxy-3-methylbutanoate. (R)-2,3-Dihydroxy-3-methylbutanoate + NADP+ <=> 3-Hydroxy-3-methyl-2-oxobutanoic acid + NADPH + H+ (R04440, EC 1.1.1.86). Catalysed by ketol-acid reductoisomerase: 103945422, 103945433, 103947921.
* Alternative to steps 2-3: (S)-2-Acetolactate => (R)-2,3-Dihydroxy-3-methylbutanoate. (R)-2,3-Dihydroxy-3-methylbutanoate + NADP+ <=> (S)-2-Acetolactate + NADPH + H+ (R04439, EC 1.1.1.86). Catalysed by ketol-acid reductoisomerase: 103945422, 103945433, 103947921.
4) (R)-2,3-Dihydroxy-3-methylbutanoate => 3-Methyl-2-oxobutanoic acid. (R)-2,3-Dihydroxy-3-methylbutanoate <=> 3-Methyl-2-oxobutanoic acid + H2O (R04441, EC 4.2.1.9). Catalysed by dihydroxy-acid dehydratase: 103965059.
5) 3-Methyl-2-oxobutanoic acid <=> L-Valine. L-Valine + 2-Oxoglutarate <=> 3-Methyl-2-oxobutanoic acid + L-Glutamate (R01214, EC 2.6.1.42). Catalysed by branched-chain amino acid aminotransferase: 103929662, 103931259, 103934180, 103934193, 103934343, 103938255, 103951662, 103951671, 103967066, 103967076, 103967077.
6) New starting compound: 2-Oxobutanoate => (S)-2-Aceto-2-hydroxybutanoate. Pyruvate + 2-Oxobutanoate <=> (S)-2-Aceto-2-hydroxybutanoate + CO2 (R08648, EC 2.2.1.6). Catalysed by acetolactate synthase I/II/III large subunit: 103951139, 103962479; acetolactate synthase I/III small subunit: 103943128, 103944232, 103956032.
7) (S)-2-Aceto-2-hydroxybutanoate <=> (R)-3-Hydroxy-3-methyl-2-oxopentanoate (R05069, EC 1.1.1.86). Catalysed by ketol-acid reductoisomerase: 103945422, 103945433, 103947921.
8) (R)-3-Hydroxy-3-methyl-2-oxopentanoate => (R)-2,3-Dihydroxy-3-methylpentanoate. (R)-2,3-Dihydroxy-3-methylpentanoate + NADP+ <=> (R)-3-Hydroxy-3-methyl-2-oxopentanoate + NADPH + H+ (R05068, EC 1.1.1.86). Catalysed by ketol-acid reductoisomerase: 103945422, 103945433, 103947921.
9) (R)-2,3-Dihydroxy-3-methylpentanoate => (S)-3-Methyl-2-oxopentanoic acid. (R)-2,3-Dihydroxy-3-methylpentanoate <=> (S)-3-Methyl-2-oxopentanoic acid + H2O (R05070, EC 4.2.1.9). Catalysed by dihydroxy-acid dehydratase: 103965059.
10) (S)-3-Methyl-2-oxopentanoic acid <=> L-Isoleucine. L-Isoleucine + 2-Oxoglutarate <=> (S)-3-Methyl-2-oxopentanoic acid + L-Glutamate (R02199, EC 2.6.1.42). Catalysed by branched-chain amino acid aminotransferase: 103929662, 103931259, 103934180, 103934193, 103934343, 103938255, 103951662, 103951671, 103967066, 103967076, 103967077.

Citrate cycle, first carbon oxidation, oxaloacetate => 2-oxoglutarate (module M00010, complete in this genome)
1) Oxaloacetate + Acetyl-CoA => Citrate. Citrate + CoA <=> Acetyl-CoA + H2O + Oxaloacetate (R00351, EC 2.3.3.1). Catalysed by citrate synthase: 103931748, 103941528, 103945808, 103954922.
2) Citrate => Isocitrate. Citrate <=> cis-Aconitate + H2O (R01325, EC 4.2.1.3). Catalysed by aconitate hydratase: 103929578, 103936700, 103944536, 103951452, 103953436. Then: Isocitrate <=> cis-Aconitate + H2O (R01900, EC 4.2.1.3). Catalysed by aconitate hydratase: 103929578, 103936700, 103944536, 103951452, 103953436. Alternatively: Citrate <=> Isocitrate (R01324, EC 4.2.1.3). Catalysed by aconitate hydratase: 103929578, 103936700, 103944536, 103951452, 103953436.
3) Isocitrate => 2-Oxoglutarate. Isocitrate + NADP+ <=> Oxalosuccinate + NADPH + H+ (R01899, EC 1.1.1.42). Catalysed by isocitrate dehydrogenase: 103926949, 103953293, 103956814, 103959913, 103963975, 103965830. Then: Oxalosuccinate <=> 2-Oxoglutarate + CO2 (R00268, EC 1.1.1.42). Catalysed by isocitrate dehydrogenase: 103926949, 103953293, 103956814, 103959913, 103963975, 103965830. Alternatively: Isocitrate + NADP+ <=> 2-Oxoglutarate + CO2 + NADPH + H+ (R00267, EC 1.1.1.42). Catalysed by isocitrate dehydrogenase: 103926949, 103953293, 103956814, 103959913, 103963975, 103965830. Alternatively: Isocitrate + NAD+ <=> 2-Oxoglutarate + CO2 + NADH + H+ (R00709, EC 1.1.1.41). Catalysed by isocitrate dehydrogenase (NAD+): 103929606, 103934973, 103936554, 103937711, 103942265, 103962419, 108867149.

Ornithine biosynthesis, glutamate => ornithine (module M00028, complete in this genome)
1) L-Glutamate => N-Acetyl-L-glutamate. Acetyl-CoA + L-Glutamate <=> CoA + N-Acetyl-L-glutamate (R00259, EC 2.3.1.1). Catalysed by glutamate N-acetyltransferase / amino-acid N-acetyltransferase: 103941611, 103963559, 103965745; amino-acid N-acetyltransferase: 103945796, 103952659.
2) N-Acetyl-L-glutamate => N-Acetyl-L-glutamate 5-phosphate. ATP + N-Acetyl-L-glutamate <=> ADP + N-Acetyl-L-glutamate 5-phosphate (R02649, EC 2.7.2.8). Catalysed by acetylglutamate kinase: 103965981.
3) N-Acetyl-L-glutamate 5-phosphate => N-Acetyl-L-glutamate 5-semialdehyde. N-Acetyl-L-glutamate 5-semialdehyde + Orthophosphate + NADP+ <=> N-Acetyl-L-glutamate 5-phosphate + NADPH + H+ (R03443, EC 1.2.1.38). Catalysed by N-acetyl-gamma-glutamyl-phosphate reductase: 103936068, 103936072, 103936973, 103967990, 103968002.
4) N-Acetyl-L-glutamate 5-semialdehyde => N-Acetylornithine. N-Acetylornithine + 2-Oxoglutarate <=> N-Acetyl-L-glutamate 5-semialdehyde + L-Glutamate (R02283, EC 2.6.1.11). Catalysed by acetylornithine aminotransferase: 103933760.
5) N-Acetylornithine => L-Ornithine. N-Acetylornithine + H2O <=> Acetate + L-Ornithine (R00669, EC 3.5.1.14, 3.5.1.16). Catalysed by acetylornithine deacetylase: 103965729, 103967453; aminoacylase: 103932870, 103936000, 103949509. Alternatively: N-Acetylornithine + L-Glutamate <=> L-Ornithine + N-Acetyl-L-glutamate (R02282, EC 2.3.1.35). Catalysed by glutamate N-acetyltransferase / amino-acid N-acetyltransferase: 103941611, 103963559, 103965745.

Leucine biosynthesis, 2-oxoisovalerate => 2-oxoisocaproate (module M00432, partly present)
1) 3-Methyl-2-oxobutanoic acid + Acetyl-CoA => alpha-Isopropylmalate. alpha-Isopropylmalate + CoA <=> Acetyl-CoA + 3-Methyl-2-oxobutanoic acid + H2O (R01213, EC 2.3.3.13). Catalysed by 2-isopropylmalate synthase: 103928949, 103942671, 103949554, 103957925.
2) alpha-Isopropylmalate => (2R,3S)-3-Isopropylmalate. alpha-Isopropylmalate <=> 2-Isopropylmaleate + H2O (R03968, EC 4.2.1.33). Catalysed by 3-isopropylmalate/(R)-2-methylmalate dehydratase large subunit: 103942363, 103948650; 3-isopropylmalate/(R)-2-methylmalate dehydratase small subunit: 103927335. Then: (2R,3S)-3-Isopropylmalate <=> 2-Isopropylmaleate + H2O (R04001, EC 4.2.1.33). Catalysed by 3-isopropylmalate/(R)-2-methylmalate dehydratase large subunit: 103942363, 103948650; 3-isopropylmalate/(R)-2-methylmalate dehydratase small subunit: 103927335.
3) (2R,3S)-3-Isopropylmalate => 4-Methyl-2-oxopentanoate. Reaction R04426 then R01652. No gene is listed for this step.

Further reactions
* (R)-2-Methylmalate => 2-Methylmaleate. (R)-2-Methylmalate <=> 2-Methylmaleate + H2O (R03896, EC 4.2.1.35). Catalysed by 3-isopropylmalate/(R)-2-methylmalate dehydratase large subunit: 103942363, 103948650; 3-isopropylmalate/(R)-2-methylmalate dehydratase small subunit: 103927335.
* 2-Methylmaleate => D-erythro-3-Methylmalate. 2-Methylmaleate + H2O <=> D-erythro-3-Methylmalate (R03898, EC 4.2.1.35). Catalysed by 3-isopropylmalate/(R)-2-methylmalate dehydratase large subunit: 103942363, 103948650; 3-isopropylmalate/(R)-2-methylmalate dehydratase small subunit: 103927335.
* L-Aspartate => 4-Phospho-L-aspartate. ATP + L-Aspartate <=> ADP + 4-Phospho-L-aspartate (R00480, EC 2.7.2.4). Catalysed by aspartate kinase: 103950412, 103966587.
* 4-Phospho-L-aspartate => L-Aspartate 4-semialdehyde. L-Aspartate 4-semialdehyde + Orthophosphate + NADP+ <=> 4-Phospho-L-aspartate + NADPH + H+ (R02291, EC 1.2.1.11). Catalysed by aspartate-semialdehyde dehydrogenase: 103943087, 103947185.
* 2-Oxoglutarate <=> L-Glutamate. L-Alanine + 2-Oxoglutarate <=> Pyruvate + L-Glutamate (R00258, EC 2.6.1.2). Catalysed by alanine transaminase: 103951631; glutamate--glyoxylate aminotransferase: 103949832.
* Links 2-Oxoglutarate + L-Phenylalanine and L-Glutamate + Phenylpyruvate. L-Phenylalanine + 2-Oxoglutarate <=> Phenylpyruvate + L-Glutamate (R00694, EC 2.6.1.1). Catalysed by aspartate aminotransferase, cytoplasmic: 103957474; aspartate aminotransferase, mitochondrial: 103967404.
* Links 2-Oxoglutarate + L-Tyrosine and L-Glutamate + 3-(4-Hydroxyphenyl)pyruvate. L-Tyrosine + 2-Oxoglutarate <=> 3-(4-Hydroxyphenyl)pyruvate + L-Glutamate (R00734, EC 2.6.1.1). Catalysed by aspartate aminotransferase, cytoplasmic: 103957474; aspartate aminotransferase, mitochondrial: 103967404.
* 2-Oxoglutarate => Succinyl-CoA. 2-Oxoglutarate + CoA + NAD+ <=> Succinyl-CoA + CO2 + NADH + H+ (R08549, EC 1.2.1.105). Catalysed by 2-oxoglutarate dehydrogenase E1 component: 103930021, 103939122, 103948385; dihydrolipoyl dehydrogenase: 103940492, 103959321, 103961256; 2-oxoglutarate dehydrogenase E2 component (dihydrolipoamide succinyltransferase): 103938807, 103944548, 103951386.
* 2-Oxoadipate => Glutaryl-CoA. 2-Oxoadipate + CoA + NAD+ <=> Glutaryl-CoA + CO2 + NADH + H+ (R01933, EC 1.2.1.-). Catalysed by dihydrolipoyl dehydrogenase: 103940492, 103959321, 103961256; 2-oxoglutarate dehydrogenase E2 component (dihydrolipoamide succinyltransferase): 103938807, 103944548, 103951386.
* Pyruvate => Acetyl-CoA. Pyruvate + CoA + NAD+ <=> Acetyl-CoA + CO2 + NADH + H+ (R00209, EC 1.2.1.104). Catalysed by pyruvate dehydrogenase E1 component subunit alpha: 103950967, 103956356; pyruvate dehydrogenase E1 component subunit beta: 103929038, 103940591; dihydrolipoyl dehydrogenase: 103940492, 103959321, 103961256; pyruvate dehydrogenase E2 component (dihydrolipoyllysine-residue acetyltransferase): 103932768, 103934442, 103937730, 103947462, 103958420, 103958435, 103961546, 103964104.
* 3-Methyl-2-oxobutanoic acid => 2-Methylpropanoyl-CoA. 3-Methyl-2-oxobutanoic acid + CoA + NAD+ <=> 2-Methylpropanoyl-CoA + CO2 + NADH + H+ (R01210, EC 1.2.1.25). Catalysed by 2-oxoisovalerate dehydrogenase E1 component subunit alpha: 103946828; 2-oxoisovalerate dehydrogenase E1 component subunit beta: 103931444, 103964850; dihydrolipoyl dehydrogenase: 103940492, 103959321, 103961256; 2-oxoisovalerate dehydrogenase E2 component (dihydrolipoyl transacylase): 103943684.
* 2-Oxobutanoate <=> (S)-2-Aminobutanoate. (S)-2-Aminobutanoate + 2-Oxoglutarate <=> 2-Oxobutanoate + L-Glutamate (R10991, EC 2.6.1.42). Catalysed by branched-chain amino acid aminotransferase: 103929662, 103931259, 103934180, 103934193, 103934343, 103938255, 103951662, 103951671, 103967066, 103967076, 103967077.
* 2-Oxobutanoate <=> (S)-2-Aminobutanoate. L-Alanine + 2-Oxobutanoate <=> Pyruvate + (S)-2-Aminobutanoate (R10992, EC 2.6.1.44). Catalysed by alanine-glyoxylate transaminase / (R)-3-amino-2-methylpropionate-pyruvate transaminase: 103928969, 103961176, 103962170.
* (S)-3-Methyl-2-oxopentanoic acid => (S)-2-Methylbutanoyl-CoA. (S)-3-Methyl-2-oxopentanoic acid + CoA + NAD+ <=> (S)-2-Methylbutanoyl-CoA + CO2 + NADH + H+ (R03171, EC 1.2.1.25). Catalysed by 2-oxoisovalerate dehydrogenase E1 component subunit alpha: 103946828; 2-oxoisovalerate dehydrogenase E1 component subunit beta: 103931444, 103964850; dihydrolipoyl dehydrogenase: 103940492, 103959321, 103961256; 2-oxoisovalerate dehydrogenase E2 component (dihydrolipoyl transacylase): 103943684.
* Oxaloacetate <=> L-Aspartate. L-Aspartate + 2-Oxoglutarate <=> Oxaloacetate + L-Glutamate (R00355, EC 2.6.1.1). Catalysed by aspartate aminotransferase, cytoplasmic: 103957474; aspartate aminotransferase, mitochondrial: 103967404.
* alpha-Isopropylmalate => (2R,3S)-3-Isopropylmalate. (2R,3S)-3-Isopropylmalate <=> alpha-Isopropylmalate (R10170, EC 4.2.1.33). Catalysed by 3-isopropylmalate/(R)-2-methylmalate dehydratase large subunit: 103942363, 103948650; 3-isopropylmalate/(R)-2-methylmalate dehydratase small subunit: 103927335.
* 4-Methyl-2-oxopentanoate <=> L-Leucine. L-Leucine + 2-Oxoglutarate <=> 4-Methyl-2-oxopentanoate + L-Glutamate (R01090, EC 2.6.1.42). Catalysed by branched-chain amino acid aminotransferase: 103929662, 103931259, 103934180, 103934193, 103934343, 103938255, 103951662, 103951671, 103967066, 103967076, 103967077.
* 4-Methyl-2-oxopentanoate => 3-Methylbutanoyl-CoA. 4-Methyl-2-oxopentanoate + CoA + NAD+ <=> 3-Methylbutanoyl-CoA + CO2 + NADH + H+ (R01651, EC 1.2.1.25). Catalysed by 2-oxoisovalerate dehydrogenase E1 component subunit alpha: 103946828; 2-oxoisovalerate dehydrogenase E1 component subunit beta: 103931444, 103964850; dihydrolipoyl dehydrogenase: 103940492, 103959321, 103961256; 2-oxoisovalerate dehydrogenase E2 component (dihydrolipoyl transacylase): 103943684.
* L-Alanine <=> Pyruvate. L-Alanine + Glyoxylate <=> Pyruvate + Glycine (R00369, EC 2.6.1.44). Catalysed by alanine-glyoxylate transaminase / (R)-3-amino-2-methylpropionate-pyruvate transaminase: 103928969, 103961176, 103962170; alanine-glyoxylate transaminase / serine-glyoxylate transaminase / serine-pyruvate transaminase: 103930865, 103934581; glutamate--glyoxylate aminotransferase: 103949832.
* 2-(2'-Methylthio)ethylmalic acid <=> 3-(2'-Methylthio)ethylmalic acid (R08620, EC 4.2.1.170). Catalysed by 3-isopropylmalate/(R)-2-methylmalate dehydratase large subunit: 103942363, 103948650.
* Links 2-Oxo-5-methylthiopentanoic acid and Homomethionine. 2-Oxo-5-methylthiopentanoic acid + L-Amino acid <=> Homomethionine + 2-Oxo acid (R08622, EC 2.6.1.-). Catalysed by branched-chain amino acid aminotransferase: 103929662, 103931259, 103934180, 103934193, 103934343, 103938255, 103951662, 103951671, 103967066, 103967076, 103967077.
* 2-(3'-Methylthio)propylmalic acid <=> 3-(3'-Methylthio)propylmalic acid (R08624, EC 4.2.1.170). Catalysed by 3-isopropylmalate/(R)-2-methylmalate dehydratase large subunit: 103942363, 103948650.
* Links 2-Oxo-6-methylthiohexanoic acid and Dihomomethionine. 2-Oxo-6-methylthiohexanoic acid + L-Amino acid <=> Dihomomethionine + 2-Oxo acid (R08626, EC 2.6.1.-). Catalysed by branched-chain amino acid aminotransferase: 103929662, 103931259, 103934180, 103934193, 103934343, 103938255, 103951662, 103951671, 103967066, 103967076, 103967077.
* 2-(4'-Methylthio)butylmalic acid <=> 3-(4'-Methylthio)butylmalic acid (R08628, EC 4.2.1.170). Catalysed by 3-isopropylmalate/(R)-2-methylmalate dehydratase large subunit: 103942363, 103948650.
* 2-(5'-Methylthio)pentylmalic acid <=> 3-(5'-Methylthio)pentylmalic acid (R08634, EC 4.2.1.170). Catalysed by 3-isopropylmalate/(R)-2-methylmalate dehydratase large subunit: 103942363, 103948650.
* 2-(6'-Methylthio)hexylmalic acid <=> 3-(6'-Methylthio)hexylmalic acid (R08641, EC 4.2.1.170). Catalysed by 3-isopropylmalate/(R)-2-methylmalate dehydratase large subunit: 103942363, 103948650.
* 2-(7'-Methylthio)heptylmalic acid <=> 3-(7'-Methylthio)heptylmalic acid (R08645, EC 4.2.1.170). Catalysed by 3-isopropylmalate/(R)-2-methylmalate dehydratase large subunit: 103942363, 103948650.

Modules complete in this genome
* Valine/isoleucine biosynthesis, pyruvate => valine / 2-oxobutanoate => isoleucine (M00019)
* Ornithine biosynthesis, glutamate => ornithine (M00028)
* Citrate cycle, first carbon oxidation, oxaloacetate => 2-oxoglutarate (M00010)
* Pyruvate oxidation, pyruvate => acetyl-CoA (M00307)
